Ubiquinone and other terpenoid-quinone biosynthesis - Mycobacterium avium subsp. paratuberculosis E1
KEGG pathway mavi00130
Organism: Mycobacterium avium subsp. paratuberculosis E1 (Prokaryotes > Bacteria > Actinomycetota > Mycobacterium)
The steps and any description are KEGG's general ones. This genome's genes are matched to them by orthology.
Class: Metabolism > Metabolism of cofactors and vitamins

Ubiquinone (UQ), also called coenzyme Q, and plastoquinone (PQ) are electron carriers in oxidative phosphorylation and photosynthesis, respectively. The quinoid nucleus of ubiquinone is derived from the shikimate pathway; 4-hydroxybenzoate is directly formed from chorismate in bacteria, while it can be formed from either chorismate or tyrosine in yeast. The following biosynthesis of terpenoid moiety involves reactions of prenylation, decarboxylation, and three hydroxylations alternating with three methylations. The order of these reactions are somewhat different between bacteria and yeast. Phylloquinone (vitamin K1), menaquinone (vitamin K2), and tocopherol (vitamin E) are fat-soluble vitamins. Phylloquinone is a compound present in all photosynthetic plants serving as a cofactor for photosystem I-mediated electron transport. Menaquinone is an obligatory component of the electron-transfer pathway in bacteria.

## Menaquinone biosynthesis, chorismate (+ polyprenyl-PP) => menaquinol (module M00116, partly present)
Step 1: Chorismate <=> Isochorismate (R01717, EC 5.4.4.2). Catalysed by isochorismate synthase: RC58_02255.
Step 2: Isochorismate => 2-Succinyl-5-enolpyruvyl-6-hydroxy-3-cyclohexene-1-carboxylate. Isochorismate + 2-Oxoglutarate <=> 2-Succinyl-5-enolpyruvyl-6-hydroxy-3-cyclohexene-1-carboxylate + CO2 (R08165, EC 2.2.1.9). Catalysed by 2-succinyl-5-enolpyruvyl-6-hydroxy-3-cyclohexene-1-carboxylate synthase: RC58_20710.
Step 3: 2-Succinyl-5-enolpyruvyl-6-hydroxy-3-cyclohexene-1-carboxylate => (1R,6R)-6-Hydroxy-2-succinylcyclohexa-2,4-diene-1-carboxylate. Reaction R08166. No gene is listed for this step.
Step 4: (1R,6R)-6-Hydroxy-2-succinylcyclohexa-2,4-diene-1-carboxylate => 2-Succinylbenzoate. 2-Succinylbenzoate + H2O <=> (1R,6R)-6-Hydroxy-2-succinylcyclohexa-2,4-diene-1-carboxylate (R04031, EC 4.2.1.113). Catalysed by o-succinylbenzoate synthase: RC58_20700.
Step 5: 2-Succinylbenzoate => 2-Succinylbenzoyl-CoA. Reaction R04030. No gene is listed for this step.
Step 6: 2-Succinylbenzoyl-CoA <=> 1,4-Dihydroxy-2-naphthoyl-CoA. 2-Succinylbenzoyl-CoA <=> 1,4-Dihydroxy-2-naphthoyl-CoA + H2O (R07263, EC 4.1.3.36). Catalysed by naphthoate synthase: RC58_20670.
Step 7: 1,4-Dihydroxy-2-naphthoyl-CoA => 1,4-Dihydroxy-2-naphthoate. 1,4-Dihydroxy-2-naphthoyl-CoA + H2O <=> 1,4-Dihydroxy-2-naphthoate + CoA (R07262, EC 3.1.2.28). Catalysed by 1,4-dihydroxy-2-naphthoyl-CoA hydrolase: RC58_11335.
Step 8: 1,4-Dihydroxy-2-naphthoate + all-trans-Polyprenyl diphosphate => Demethylmenaquinol. all-trans-Polyprenyl diphosphate + 1,4-Dihydroxy-2-naphthoate <=> Demethylmenaquinol + Diphosphate + CO2 (R10757, EC 2.5.1.74). Catalysed by 1,4-dihydroxy-2-naphthoate polyprenyltransferase: RC58_20600.
Step 9: Demethylmenaquinol => Menaquinol. Demethylmenaquinol + S-Adenosyl-L-methionine <=> Menaquinol + S-Adenosyl-L-homocysteine (R09736, EC 2.1.1.163). Catalysed by demethylmenaquinone methyltransferase / 2-methoxy-6-polyprenyl-1,4-benzoquinol methylase: RC58_20725.

## Further reactions
2-Methoxy-6-all-trans-polyprenyl-1,4-benzoquinol => 5-Methoxy-2-methyl-3-(all-trans-polyprenyl)benzene-1,4-diol. S-Adenosyl-L-methionine + 2-Methoxy-6-all-trans-polyprenyl-1,4-benzoquinol <=> S-Adenosyl-L-homocysteine + 5-Methoxy-2-methyl-3-(all-trans-polyprenyl)benzene-1,4-diol (R09737, EC 2.1.1.201). Catalysed by demethylmenaquinone methyltransferase / 2-methoxy-6-polyprenyl-1,4-benzoquinol methylase: RC58_20725.
4-Hydroxy-3-polyprenylbenzoate => 2-Polyprenylphenol. 2-Polyprenylphenol + CO2 <=> 4-Hydroxy-3-polyprenylbenzoate (R04985, EC 4.1.1.98). Catalysed by flavin prenyltransferase: RC58_10965.
Phylloquinone => Phylloquinol. Phylloquinone + NADH + H+ <=> Phylloquinol + NAD+ (R03816, EC 1.6.5.2). Catalysed by NAD(P)H dehydrogenase (quinone): RC58_03740.
Menaquinone => Menaquinol. Menaquinone + H+ + NADH <=> Menaquinol + NAD+ (R02964, EC 1.6.5.2). Catalysed by NAD(P)H dehydrogenase (quinone): RC58_03740.
2-Polyprenyl-6-methoxy-1,4-benzoquinone + S-Adenosyl-L-methionine <=> 2-Polyprenyl-3-methyl-6-methoxy-1,4-benzoquinone + S-Adenosyl-L-homocysteine (R08774). Catalysed by demethylmenaquinone methyltransferase / 2-methoxy-6-polyprenyl-1,4-benzoquinol methylase: RC58_20725.

## Compounds on the reference map, across all species
L-Tyrosine; 4-Hydroxybenzoate; p-Coumaroyl-CoA; Chorismate; Geranyl diphosphate; Geranylgeranyl diphosphate; Ubiquinol; trans-Cinnamate; Homogentisate; 4-Coumarate; Menaquinone; Isochorismate; 3-(4-Hydroxyphenyl)pyruvate; Phylloquinone; alpha-Tocopherol; gamma-Tocopherol; 2-Succinylbenzoate; 4-Hydroxybenzoyl-CoA; 2-Succinylbenzoyl-CoA; Phylloquinol; 1,4-Dihydroxy-2-naphthoate; (R)-3-(4-Hydroxyphenyl)lactate; 4-(beta-D-Glucosyloxy)benzoate; all-trans-Nonaprenyl diphosphate; Phytyl diphosphate; 2-Polyprenylphenol; (1R,6R)-6-Hydroxy-2-succinylcyclohexa-2,4-diene-1-carboxylate; Menaquinol; all-trans-Polyprenyl diphosphate; 4-Hydroxy-3-polyprenylbenzoate; Vitamin K1 epoxide; Spirodilactone; Geranylhydroquinone; 2-Phytyl-1,4-naphthoquinone; delta-Tocopherol; beta-Tocopherol; alpha-Tocotrienol; beta-Tocotrienol; gamma-Tocotrienol; delta-Tocotrienol; 1,4-Dihydroxy-2-naphthoyl-CoA; 2-Methyl-6-phytylquinol; 2,3-Dimethyl-5-phytylquinol; 2-Succinyl-5-enolpyruvyl-6-hydroxy-3-cyclohexene-1-carboxylate; Plastoquinol-9; Futalosine; Dehypoxanthine futalosine; Cyclic dehypoxanthine futalosine; 1,4-Dihydroxy-6-naphthoate; Shikonin; 2-Polyprenyl-6-hydroxyphenol; 2-Polyprenyl-6-methoxyphenol; 3,4-Dihydroxy-5-polyprenylbenzoate; 3-Methoxy-4-hydroxy-5-polyprenylbenzoate; 2-Methyl-6-solanyl-1,4-benzoquinol; Geranyl-hydroxybenzoate; 3''-Hydroxy-geranylhydroquinone; Deoxyshikonin; Dihydroechinofuran; Dihydroshikonofuran; Demethylmenaquinol; 2-Methoxy-6-all-trans-polyprenyl-1,4-benzoquinol; 5-Methoxy-2-methyl-3-(all-trans-polyprenyl)benzene-1,4-diol; 2,3-Epoxymenaquinone; 6-Geranylgeranyl-2-methylbenzene-1,4-diol; 6-Geranylgeranyl-2,3-dimethylbenzene-1,4-diol; 3-[(1-Carboxyvinyl)oxy]benzoate; 6-Amino-6-deoxyfutalosine; Demethylphylloquinol; 3-Demethylubiquinol; 2-Carboxy-1,4-naphthoquinone

## Related pathways
Oxidative phosphorylation; Phenylalanine, tyrosine and tryptophan biosynthesis; Terpenoid backbone biosynthesis
